Threonine and Lysine Metabolism in Chryseobacterium solincola DSM 22468
Subsystem of EMBL GEMs Chryseobacterium solincola DSM 22468, a genome-scale metabolic model of Chryseobacterium solincola DSM 22468. It holds 11 reactions and 9 genes.
The model file names no subsystems; reactions are grouped by the subsystem or pathway that their identifiers have in BiGG, VMH, KEGG or MetaCyc, so a group may be only a fragment of its pathway.

- L-Aspartate + ATP <-> 4-Phospho-L-aspartate + ADP in the cytosol. Aspartate kinase (EC 2.7.2.4), encoded by WP_039341645.1 or WP_039343363.1.
- L-Aspartate 4-semialdehyde + Nicotinamide adenine dinucleotide phosphate + Phosphate <-> 4-Phospho-L-aspartate + H+ + Nicotinamide adenine dinucleotide phosphate - reduced in the cytosol. Aspartate-semialdehyde dehydrogenase (EC 1.2.1.11), encoded by WP_039340688.1.
- L-Allo-threonine + Nicotinamide adenine dinucleotide phosphate <-> L-2-Amino-3-oxobutanoate + H+ + Nicotinamide adenine dinucleotide phosphate - reduced in the cytosol. L-allo-threonine dehydrogenase (EC 1.1.1.381), encoded by WP_039342367.1.
- L-Homoserine + Nicotinamide adenine dinucleotide phosphate <-> L-Aspartate 4-semialdehyde + H+ + Nicotinamide adenine dinucleotide phosphate - reduced in the cytosol. Homoserine dehydrogenase (NADPH) (EC 1.1.1.3), encoded by WP_039341645.1.
- L-Aspartate 4-semialdehyde + Pyruvate -> 2,3-Dihydrodipicolinate + H+ + 2 H2O in the cytosol. Dihydrodipicolinate synthase, encoded by WP_039343602.1.
- 2,3-Dihydrodipicolinate + H+ + Nicotinamide adenine dinucleotide phosphate - reduced -> Nicotinamide adenine dinucleotide phosphate + 2,3,4,5-Tetrahydrodipicolinate in the cytosol. Dihydrodipicolinate reductase (NADPH) (EC 1.3.1.26), encoded by WP_039343956.1.
- H2O + Succinyl-CoA + 2,3,4,5-Tetrahydrodipicolinate -> Coenzyme A + N-Succinyl-2-L-amino-6-oxoheptanedioate in the cytosol. Tetrahydrodipicolinate succinylase (EC 2.3.1.117), encoded by WP_039344057.1.
- 2-Oxoglutarate + N-Succinyl-LL-2,6-diaminoheptanedioate <-> L-Glutamate + N-Succinyl-2-L-amino-6-oxoheptanedioate in the cytosol. Succinyldiaminopimelate transaminase (EC 2.6.1.17), no gene assigned.
- H2O + N-Succinyl-LL-2,6-diaminoheptanedioate -> LL-2,6-Diaminoheptanedioate + Succinate in the cytosol. Succinyl-diaminopimelate desuccinylase (EC 3.5.1.18), no gene assigned.
- LL-2,6-Diaminoheptanedioate <-> Meso-2,6-Diaminoheptanedioate in the cytosol. Diaminopimelate epimerase (EC 5.1.1.7), encoded by WP_039343885.1.
- Meso-2,6-Diaminoheptanedioate + H+ -> CO2 + L-Lysine in the cytosol. Diaminopimelate decarboxylase (EC 4.1.1.20), encoded by WP_039342101.1.